AGORA2 Campylobacter ureolyticus ACS 301 V Sch3b: Cell wall biosynthesis
Organism: Campylobacter ureolyticus ACS 301 V Sch3b
22 reactions and 16 genes.

1. glucosamine-1-phosphate N-acetyltransferase, EC 2.3.1.157
   Acetyl-CoA + D-Glucosamine 1-phosphate → N-Acetyl-D-glucosamine 1-phosphate + CoA + H+  (cytosol)
   Genes: HMPREF9309_RS05385 and HMPREF9309_RS05385

2. glutamine synthetase (uaaAgld), EC 6.3.1.2
   ATP + Ammonium + Undecaprenyl-diphospho-N-acetylmuramoyl-(N-acetylglucosamine)-L-alanyl-D-glutamyl-L-lysyl-D-alanyl-D-alanine → ADP + H+ + phosphate + Undecaprenyl-diphospho-N-acetylmuramoyl-(N-acetylglucosamine)-L-alanyl-D-glutaminyl-L-lysyl-D-alanyl-D-alanine  (cytosol)
   Genes: HMPREF9309_RS00540

3. Hexadecanoyl(palmitoyl)-glycerol-3-phosphate O-acyltransferase
   Glycerol 3-phosphate + fa6coa,Iso-C16:0 CoA Isohexadecanoyl-CoA ⇌ 1-hexadecanoyl-sn-glycerol 3-phosphate + CoA  (cytosol)
   Genes: HMPREF9309_RS03440 and HMPREF9309_RS01465

4. phosphoglucosamine mutase, EC 5.4.2.10
   D-Glucosamine 1-phosphate ⇌ D-Glucosamine 6-phosphate  (cytosol)
   Genes: HMPREF9309_RS05445 or HMPREF9309_RS01905

5. Stearoyl-glycerol-3-phosphate O-acyltransferase
   Glycerol 3-phosphate + Stearoyl-CoA (n-C18:0CoA) → 1-octadecanoyl-sn-glycerol 3-phosphate + CoA  (cytosol)
   Genes: HMPREF9309_RS01465 and HMPREF9309_RS03440

6. Tetradecanoyl-CoA(myristoyl)-glycerol-3-phosphate O-acyltransferase
   Glycerol 3-phosphate + Tetradecanoyl-CoA (n-C14:0CoA) ⇌ 1-tetradecanoyl-sn-glycerol 3-phosphate + CoA  (cytosol)
   Genes: HMPREF9309_RS01465 and HMPREF9309_RS03440

7. DTDP-4-Dehydrorhamnose 3, 5-Epimerase, EC 5.1.3.13
   dTDP-4-dehydro-6-deoxy-alpha-D-glucose(2-) → dTDP-4-dehydro-6-deoxy-L-mannose(2-)  (cytosol)

8. teichuronic acid n=45 unlinked GalNAc-GlcA repeated
   45 UDP-N-acetyl-D-galactosamine(2-) + 45 UDP-D-glucuronate ⇌ 45 H+ + teichuronic acid (GlcA + GalNac, 45 repeating unit) + 45 UDP + 45 UMP  (cytosol)
   Genes: HMPREF9309_RS05490 and unknown genes

9. UDP-N-acetylenolpyruvoylglucosamine reductase, EC 1.1.1.158
   H+ + NADPH + UDP-N-acetyl-3-O-(1-carboxyvinyl)-D-glucosamine → NADP+ + UDP-N-acetylmuramate  (cytosol)
   Genes: HMPREF9309_RS01300

10. UDP-N-acetylmuramoyl-L-alanine synthetase, EC 6.3.2.8
   L-alanine + ATP + UDP-N-acetylmuramate → ADP + H+ + phosphate + UDP-N-acetylmuramoyl-L-alanine  (cytosol)
   Genes: HMPREF9309_RS00830

11. UDP-N-acetylmuramoyl-L-alanyl-D-glutamate synthetase, EC 6.3.2.9
   ATP + D-Glutamate + UDP-N-acetylmuramoyl-L-alanine → ADP + H+ + phosphate + UDP-N-acetylmuramoyl-L-alanyl-D-glutamate  (cytosol)
   Genes: HMPREF9309_RS02855

12. UDP-N-acetylmuramoyl-L-alanyl-D-glutamyl-meso-2,6-diaminopimelate synthetase, EC 6.3.2.13
   meso-2,6-Diaminoheptanedioate + ATP + UDP-N-acetylmuramoyl-L-alanyl-D-glutamate → ADP + H+ + phosphate + UDP-N-acetylmuramoyl-L-alanyl-D-gamma-glutamyl-meso-2,6-diaminopimelate  (cytosol)
   Genes: HMPREF9309_RS01580

13. UDP-N-acetylmuramoyl-L-alanyl-D-glutamyl-meso-2,6-diaminopimeloyl-D-alanyl-D-alanine synthetase, EC 6.3.2.15
   D-Alanyl-D-alanine + ATP + UDP-N-acetylmuramoyl-L-alanyl-D-gamma-glutamyl-meso-2,6-diaminopimelate → ADP + H+ + phosphate + UDP-N-acetylmuramoyl-L-alanyl-D-glutamyl-meso-2,6-diaminopimeloyl-D-alanyl-D-alanine  (cytosol)

14. phospho-N-acetylmuramoyl-pentapeptide-transferase (meso-2,6-diaminopimelate), EC 2.7.8.13
   Undecaprenyl phosphate + UDP-N-acetylmuramoyl-L-alanyl-D-glutamyl-meso-2,6-diaminopimeloyl-D-alanyl-D-alanine → Undecaprenyl-diphospho-N-acetylmuramoyl-L-alanyl-D-glutamyl-meso-2,6-diaminopimeloyl-D-alanyl-D-alanine + UMP  (cytosol)
   Genes: HMPREF9309_RS02850

15. UDP-N-acetylglucosamine-N-acetylmuramyl-(pentapeptide)pyrophosphoryl-undecaprenol N-acetylglucosamine transferase, EC 2.4.1.227
   UDP-N-acetyl-alpha-D-glucosamine(2-) + Undecaprenyl-diphospho-N-acetylmuramoyl-L-alanyl-D-glutamyl-meso-2,6-diaminopimeloyl-D-alanyl-D-alanine → H+ + Undecaprenyl-diphospho-N-acetylmuramoyl-(N-acetylglucosamine)-L-ala-D-glu-meso-2,6-diaminopimeloyl-D-ala-D-ala + UDP  (cytosol)
   Genes: HMPREF9309_RS05610

16. glutamine synthetase (uaagmda), EC 6.3.1.2
   ATP + Ammonium + Undecaprenyl-diphospho-N-acetylmuramoyl-(N-acetylglucosamine)-L-ala-D-glu-meso-2,6-diaminopimeloyl-D-ala-D-ala → ADP + H+ + phosphate + Undecaprenyl-diphospho-N-acetylmuramoyl-(N-acetylglucosamine)-L-alanyl-D-glutaminyl-meso-2,6-diaminopimeloyl-D-alanyl-D-alanine  (cytosol)
   Genes: HMPREF9309_RS00540

17. Peptidoglycan subunit synthesis
   Peptidoglycan polymer (n-1 subunits) + H+ + Undecaprenyl-diphospho-N-acetylmuramoyl-(N-acetylglucosamine)-L-ala-D-glu-meso-2,6-diaminopimeloyl-D-ala-D-ala → Peptidoglycan polymer (n subunits) + CO2 + Undecaprenyl diphosphate  (cytosol)
   Genes: HMPREF9309_RS07825

18. undecaprenyl-diphosphatase, EC 3.6.1.27
   H2O + Undecaprenyl diphosphate → H+ + phosphate + Undecaprenyl phosphate  (cytosol)
   Genes: HMPREF9309_RS04055

19. phospho-N-acetylmuramoyl-pentapeptide-transferase (gamma-glutamate), EC 2.7.8.13
   UDP-N-acetylmuramoyl-L-alanyl-gamma-D-glutamyl-L-lysyl-D-alanyl-D-alanine + Undecaprenyl phosphate → Undecaprenyl-diphospho-N-acetylmuramoyl-L-alanyl-gamma-D-glutamyl-L-lysyl-D-alanyl-D-alanine + UMP  (cytosol)
   Genes: HMPREF9309_RS02850

20. UDP-N-acetylglucosamine-N-acetylmuramyl-(pentapeptide)pyrophosphoryl-undecaprenol N-acetylglucosamine transferase, EC 2.4.1.227
   Undecaprenyl-diphospho-N-acetylmuramoyl-L-alanyl-gamma-D-glutamyl-L-lysyl-D-alanyl-D-alanine + UDP-N-acetyl-alpha-D-glucosamine(2-) → H+ + Undecaprenyl-diphospho-N-acetylmuramoyl-(N-acetylglucosamine)-L-alanyl-gamma-D-glutamyl-L-lysyl-D-alanyl-D-alanine + UDP  (cytosol)
   Genes: HMPREF9309_RS05610

21. glutamine synthetase (uaaGgla), EC 6.3.1.2
   ATP + Ammonium + Undecaprenyl-diphospho-N-acetylmuramoyl-(N-acetylglucosamine)-L-alanyl-gamma-D-glutamyl-L-lysyl-D-alanyl-D-alanine → ADP + H+ + phosphate + Undecaprenyl-diphospho-N-acetylmuramoyl-(N-acetylglucosamine)-L-alanyl-D-isoglutaminyl-L-lysyl-D-alanyl-D-alanine  (cytosol)
   Genes: HMPREF9309_RS00540

22. Undecaprenyl diphosphate synthase, EC 2.5.1.31
   Farnesyl diphosphate + 8 Isopentenyl diphosphate → 8 Diphosphate + Undecaprenyl diphosphate  (cytosol)
   Genes: HMPREF9309_RS05375

Genes: HMPREF9309_RS05385, HMPREF9309_RS00540, HMPREF9309_RS03440, HMPREF9309_RS01465, HMPREF9309_RS02850, HMPREF9309_RS07825, HMPREF9309_RS05445, HMPREF9309_RS01905, HMPREF9309_RS05490, HMPREF9309_RS01580, HMPREF9309_RS05610, HMPREF9309_RS02855, HMPREF9309_RS00830, HMPREF9309_RS01300, HMPREF9309_RS04055, HMPREF9309_RS05375